One subsystem of KBase model GCF_000092225.1, a genome-scale metabolic model of Tsukamurella paurometabola DSM 20162: 9 reactions and 15 genes.
The model file names no subsystems; reactions are grouped by the subsystem or pathway that their identifiers have in BiGG, VMH, KEGG or MetaCyc, so a group may be only a fragment of its pathway.

reaction | equation | compartment | EC | gene rule | PMID
succinate dehyrdogenase | FADH2 + Ubiquinone-8 => FAD + H+ + Ubiquinol-8 | cytosol | - | (TPAU_RS04810 and TPAU_RS04805) or TPAU_RS04820 or TPAU_RS04815 | -
quinone reductase | NADH + H+ + 2-Demethylmenaquinone 8 => NAD + 2-Demethylmenaquinol 8 | cytosol | 1.6.5.2, 1.6.5.3 | TPAU_RS11565 and TPAU_RS01935 and TPAU_RS06640 | -
NAD(P) transhydrogenase | NADH [cytosol] + NADP [cytosol] + 2 H+ [extracellular space] <=> NAD [cytosol] + NADPH [cytosol] + 2 H+ [cytosol] | several | 1.6.1.1 | TPAU_RS00965 and TPAU_RS00970 | -
lactate oxidation | L-Lactate + Ubiquinone-8 => Pyruvate + Ubiquinol-8 | cytosol | 1.1.2.3 | TPAU_RS03745 | -
Nitrate reductase (Ubiquinol-8) | 2 H+ [cytosol] + Nitrate [cytosol] + Ubiquinol-8 [cytosol] => H2O [cytosol] + 2 H+ [extracellular space] + Nitrite [cytosol] + Ubiquinone-8 [cytosol] | several | 1.7.99.4 | TPAU_RS06935 | -
Nitrate reductase (Menaquinol-8) | 2 H+ [cytosol] + Nitrate [cytosol] + Menaquinol 8 [cytosol] <=> H2O [cytosol] + 2 H+ [extracellular space] + Nitrite [cytosol] + Menaquinone 8 [cytosol] | several | - | TPAU_RS06930 or TPAU_RS06935 | -
NADH dehydrogenase (menaquinone-8 & 0 protons) | NADH + H+ + Menaquinone 8 => NAD + Menaquinol 8 | cytosol | 1.6.5.3 | TPAU_RS11565 and TPAU_RS01935 and TPAU_RS06640 | -
cytochrome oxidase bd (menaquinol-8: 2 protons) | 0.5 O2 [cytosol] + 2 H+ [cytosol] + Menaquinol 8 [cytosol] => H2O [cytosol] + 2 H+ [extracellular space] + Menaquinone 8 [cytosol] | several | - | TPAU_RS13480 or TPAU_RS13475 or TPAU_RS17845 or TPAU_RS04820 | -
L-Lactate dehydrogenase (menaquinone) | L-Lactate + Menaquinone 8 => Pyruvate + Menaquinol 8 | cytosol | 1.1.2.3 | TPAU_RS03745 | -

Genes: TPAU_RS04810, TPAU_RS04805, TPAU_RS04820, TPAU_RS04815, TPAU_RS11565, TPAU_RS01935, TPAU_RS06640, TPAU_RS00965, TPAU_RS00970, TPAU_RS03745, TPAU_RS06930, TPAU_RS06935, TPAU_RS13480, TPAU_RS13475, TPAU_RS17845

Subsystem: Oxidative Phosphorylation